AGORA2 Salmonella enterica subsp enterica serovar Newport str CVM 19447: Fatty acid biosynthesis
Organism: Salmonella enterica subsp enterica serovar Newport str CVM 19447
3 reactions and 1 gene.

1. 3-Hydroxy-OPC4-CoA :NAD+ Oxidoreductase
   3-Hydroxy-OPC4-CoA + NAD+ ⇌ 3-Oxo-OPC4-CoA + H+ + NADH  (cytosol)
   Genes: SEEN447_RS26670

2. 3-Hydroxy-OPC6-CoA:NAD+ Oxidoreductase
   3-Hydroxy-OPC6-CoA + NAD+ ⇌ 3-Oxo-OPC6-CoA + H+ + NADH  (cytosol)
   Genes: SEEN447_RS26670

3. 3-Hydroxy-OPC8-CoA:NAD+ Oxidoreductase
   3-Hydroxy-OPC8-CoA + NAD+ ⇌ 3-Oxo-OPC8-CoA + H+ + NADH  (cytosol)
   Genes: SEEN447_RS26670